Cardiolipin Biosynthesis CL(22:5(7Z,10Z,13Z,16Z,19Z)/14:0/20:2(11Z,14Z)/20:4(5Z,8Z,11Z,14Z)) (SMP0673673)

Organism: Rattus norvegicus
Category: Metabolite Pathway / Metabolic

Summary
Cardiolipin (CL) is an important component of the inner mitochondrial membrane where it constitutes about 20% of the total lipid composition. It is essential for the optimal function of numerous enzymes that are involved in mitochondrial energy metabolism (Wikipedia). Cardiolipin biosynthesis occurs mainly in the mitochondria, but there also exists an alternative synthesis route for CDP-diacylglycerol that takes place in the endoplasmic reticulum. This second route may supplement this pathway. All membrane-localized enzymes are coloured dark green in the image. First, dihydroxyacetone phosphate (or glycerone phosphate) from glycolysis is used by the cytosolic enzyme glycerol-3-phosphate dehydrogenase [NAD(+)] to synthesize sn-glycerol 3-phosphate. Second, the mitochondrial outer membrane enzyme glycerol-3-phosphate acyltransferase esterifies an acyl-group to the sn-1 position of sn-glycerol 3-phosphate to form 1-acyl-sn-glycerol 3-phosphate (lysophosphatidic acid or LPA). Third, the enzyme 1-acyl-sn-glycerol-3-phosphate acyltransferase converts LPA into phosphatidic acid (PA or 1,2-diacyl-sn-glycerol 3-phosphate) by esterifying an acyl-group to the sn-2 position of the glycerol backbone. PA is then transferred to the inner mitochondrial membrane to continue cardiolipin synthesis. Fourth, magnesium-dependent phosphatidate cytidylyltransferase catalyzes the conversion of PA into CDP-diacylglycerol. Fifth, CDP-diacylglycerol--glycerol-3-phosphate 3-phosphatidyltransferase synthesizes phosphatidylglycerophosphate (PGP). Sixth, phosphatidylglycerophosphatase and protein-tyrosine phosphatase dephosphorylates PGP to form phosphatidylglycerol (PG). Last, cardiolipin synthase catalyzes the synthesis of cardiolipin by transferring a phosphatidyl group from a second CDP-diacylglycerol to PG. It requires a divalent metal cation cofactor.

References
PMID 15057822, PMID 22673903, PMID 15489334, PMID 15632090